Pathway: Cyanoamino acid metabolism - Thermococcus sp. 5-4
KEGG pathway thh00460
Organism: Thermococcus sp. 5-4 (Prokaryotes > Archaea > Methanobacteriota > Thermococcus)
The steps and any description are KEGG's general ones. This genome's genes are matched to them by orthology.
Class: Metabolism > Metabolism of other amino acids

Reactions
  L-Asparagine => L-Aspartate. L-Asparagine + H2O <=> L-Aspartate + Ammonia (R00485, EC 3.5.1.1). Catalysed by L-asparaginase / beta-aspartyl-peptidase: CDI07_07900.
  Dhurrin => (S)-4-Hydroxymandelonitrile. Dhurrin + H2O <=> (S)-4-Hydroxymandelonitrile + beta-D-Glucose (R10035, EC 3.2.1.21). Catalysed by beta-glucosidase: CDI07_08170.
  Glycine <=> L-Serine. 5,10-Methylenetetrahydrofolate + Glycine + H2O <=> Tetrahydrofolate + L-Serine (R00945, EC 2.1.2.1). Catalysed by glycine hydroxymethyltransferase: CDI07_04735.
  Prunasin => Mandelonitrile. Prunasin + H2O <=> Mandelonitrile + D-Glucose (R02558, EC 3.2.1.21). Catalysed by beta-glucosidase: CDI07_08170.
  Amygdalin => Prunasin. Prunasin + D-Glucose <=> Amygdalin + H2O (R02985, EC 3.2.1.21). Catalysed by beta-glucosidase: CDI07_08170.
  Lotaustralin => (2R)-2-Hydroxy-2-methylbutanenitrile. Lotaustralin + H2O <=> (2R)-2-Hydroxy-2-methylbutanenitrile + beta-D-Glucose (R10039, EC 3.2.1.21). Catalysed by beta-glucosidase: CDI07_08170.
  Linamarin => Acetone cyanohydrin. Linamarin + H2O <=> Acetone cyanohydrin + beta-D-Glucose (R10040, EC 3.2.1.21). Catalysed by beta-glucosidase: CDI07_08170.
